Pathway: RNA degradation - Mannheimia varigena USDA-ARS-USMARC-1296
KEGG pathway mvi03018
Organism: Mannheimia varigena USDA-ARS-USMARC-1296 (Prokaryotes > Bacteria > other Gammaproteobacteria > Mannheimia)
Derived from the reference map by orthology, which does not show that the pathway is active here.
Class: Genetic Information Processing > Folding, sorting and degradation

Genes
* X808_19170: RNA pyrophosphohydrolase [K08311; EC 3.6.1.-]
* X808_17300: Ribonuclease E [K08300; EC 3.1.26.12]
* X808_12610: ATP-dependent RNA helicase rhlB [K03732; EC 5.6.2.7]
* X808_6720: Enolase [K01689; EC 4.2.1.11]
* X808_9470: Polyribonucleotide nucleotidyltransferase [K00962; EC 2.7.7.8]
* X808_17360: Ribonuclease R [K12573; EC 3.1.13.1]
* X808_9450: Cold-shock DEAD box protein-A [K05592; EC 5.6.2.7]
* X808_7260: RecQ protein [K03654; EC 5.6.2.4]
* X808_15360: Transcription termination factor Rho [K03628]
* X808_7060: 6-phosphofructokinase [K00850; EC 2.7.1.11]
* X808_18860: Chaperone protein DnaK [K04043]
* X808_14650: 60 kDa chaperonin [K04077; EC 5.6.1.7]
* X808_19070: Protein hfq [K03666]
* X808_5740: poly(A) polymerase [K00970; EC 2.7.7.19]
